Pentose phosphate pathway in Ligilactobacillus aviarius
Subsystem of Lactobacillus aviarius strain UMNLAv7 (Tjmoutinho/Lactobacillus), a genome-scale metabolic model of Ligilactobacillus aviarius. It holds 9 reactions and 10 genes.
The model file names no subsystems; reactions are grouped by the subsystem or pathway that their identifiers have in BiGG, VMH, KEGG or MetaCyc, so a group may be only a fragment of its pathway.

1. ATP:D-ribose 5-phosphotransferase, EC 2.7.1.15
   ATP + D-Ribose ⇌ ADP + H+ + ribose-5-phosphate  (cytosol)
   Genes: 1606__SBML_DOT8SBML_DOT__peg_._1239 or 1606__SBML_DOT8SBML_DOT__peg_._620

2. ATP:D-ribose-5-phosphate diphosphotransferase, EC 2.7.6.1
   ATP + ribose-5-phosphate ⇌ AMP + H+ + PRPP  (cytosol)
   Genes: 1606__SBML_DOT8SBML_DOT__peg_._1290 or 1606__SBML_DOT8SBML_DOT__peg_._863

3. D-Ribose 1,5-phosphomutase, EC 5.4.2.2, 5.4.2.7
   Ribose 1-phosphate ⇌ ribose-5-phosphate  (cytosol)
   Genes: 1606__SBML_DOT8SBML_DOT__peg_._561

4. Deoxyribokinase, EC 2.7.1.15
   ADP + H+ + deoxyribose-5-phosphate ⇌ ATP + Thyminose  (cytosol)
   Genes: 1606__SBML_DOT8SBML_DOT__peg_._1239 or 1606__SBML_DOT8SBML_DOT__peg_._620

5. beta-D-Glucose-6-phosphate:NADP+ 1-oxoreductase, EC 1.1.1.49
   NADP + beta-D-Glucose 6-phosphate ⇌ NADPH + H+ + 6-phospho-D-glucono-1-5-lactone  (cytosol)
   Genes: 1606__SBML_DOT8SBML_DOT__peg_._694

6. 6-Phospho-D-glucono-1,5-lactone lactonohydrolase, EC 3.1.1.31
   H2O + 6-phospho-D-glucono-1-5-lactone → H+ + 6-Phospho-D-gluconate  (cytosol)
   Genes: 1606__SBML_DOT8SBML_DOT__peg_._913

7. 6-Phospho-D-gluconate:NADP+ 2-oxidoreductase (decarboxylating), EC 1.1.1.351, 1.1.1.44
   NADP + 6-Phospho-D-gluconate → NADPH + CO2 + D-Ribulose5-phosphate  (cytosol)
   Genes: 1606__SBML_DOT8SBML_DOT__peg_._773

8. D-Ribulose-5-phosphate 3-epimerase, EC 5.1.3.1
   D-Ribulose5-phosphate ⇌ D-Xylulose5-phosphate  (cytosol)
   Genes: 1606__SBML_DOT8SBML_DOT__peg_._617

9. D-Xylulose 5-phosphate D-glyceraldehyde-3-phosphate-lyase (adding phosphate; acetyl-phosphate-forming), EC 4.1.2.22, 4.1.2.9
   Phosphate + D-Xylulose5-phosphate → H2O + Glyceraldehyde3-phosphate + Acetylphosphate  (cytosol)
   Genes: 1606__SBML_DOT8SBML_DOT__peg_._616